AGORA 1.03 Brevibacterium linens BL2: Propanoate metabolism
Organism: Brevibacterium linens BL2
12 reactions and 29 genes.

1. 2-Hydroxybutyrate:NAD+ Oxidoreductase, EC 1.1.1.27
   2-Hydroxybutyrate + NAD+ <-> 2-Oxobutanoate + H+ + NADH  (cytosol)
   Genes: g.878.peg.1895 or g.878.peg.822

2. Acetoacetyl Coenzyme A:Acetate Coa-Transferase, EC 6.2.1.16
   acetoacetate + ATP + CoA -> Acetoacetyl-CoA + AMP + Diphosphate  (cytosol)
   Genes: (g.878.peg.2684 or g.878.peg.2048 or g.878.peg.557) or (unknown gene and (g.878.peg.3807 or g.878.peg.1699 or g.878.peg.2430 or g.878.peg.557 or g.878.peg.1548 or g.878.peg.2379 or g.878.peg.1186 or g.878.peg.3279 or g.878.peg.1252 or g.878.peg.2395 or g.878.peg.3307 or g.878.peg.3092 or g.878.peg.2893))

3. Acetate Coenzyme A Ligase (ADP-Forming), EC 6.2.1.13
   ATP + CoA + propionate -> ADP + phosphate + Propanoyl-CoA  (cytosol)
   Genes: g.878.peg.3643 and (g.878.peg.2665 or g.878.peg.728 or g.878.peg.3643)

4. 2-Methylcitrate Synthase, EC 2.3.3.5
   H2O + Oxaloacetate + Propanoyl-CoA -> 2-methylcitrate(3-) + CoA + H+  (cytosol)
   Genes: g.878.peg.730 or (g.878.peg.663 or g.878.peg.1515)

5. 2-methylcitrate dehydratase, EC 4.2.1.79
   2-methylcitrate(3-) -> (Z)-but-2-ene-1,2,3-tricarboxylate + H2O  (cytosol)
   Genes: g.878.peg.116

6. 2-Methylisocitrate Dehydratase, EC 4.2.1.99
   (Z)-but-2-ene-1,2,3-tricarboxylate + H2O <-> (2S,3R)-3-hydroxybutane-1,2,3-tricarboxylate  (cytosol)
   Genes: g.878.peg.2383

7. methylisocitrate lyase, EC 4.1.3.30
   (2S,3R)-3-hydroxybutane-1,2,3-tricarboxylate <-> pyruvate + Succinate  (cytosol)
   Genes: g.878.peg.459

8. Malonyl CoA pyruvate carboxytransferase
   Malonyl-CoA + pyruvate <-> Acetyl-CoA + Oxaloacetate  (cytosol)
   Genes: g.878.peg.370

9. S 2 Methyl 3 oxopropanoyl CoA pyruvate carboxyltransferase
   (S)-methylmalonyl-CoA(5-) + pyruvate <-> Oxaloacetate + Propanoyl-CoA  (cytosol)
   Genes: g.878.peg.370

10. Acetyl Coenzyme A Synthase (Propionate), EC 6.2.1.17
   ATP + CoA + propionate -> AMP + Propanoyl-CoA + Diphosphate  (cytosol)
   Genes: g.878.peg.3643

11. methylmalonyl-CoA epimerase, EC 5.1.99.1
   (R)-methylmalonyl-CoA(5-) <-> (S)-methylmalonyl-CoA(5-)  (cytosol)
   Genes: g.878.peg.2899

12. 3-Oxopropanoate:NADP+ oxidoreductase (decarboxylating, CoA-acetylating)
   CoA + 3-oxopropanoate + NADP+ <-> H+ + Malonyl-CoA + NADPH  (cytosol)
   Genes: g.878.peg.909